709_or_mb1_mdr_rdr_dp_mb2_lib_bz_fix (JorgeAEP/JorgeEspejel_MasterThesis): Tyrosine, Tryptophan, and Phenylalanine Metabolism
Organism: an organism or community that the file does not name
20 reactions and 22 genes.
The model file names no subsystems; reactions are grouped by the subsystem or pathway that their identifiers have in BiGG, VMH, KEGG or MetaCyc, so a group may be only a fragment of its pathway.

1. 3-deoxy-D-arabino-heptulosonate 7-phosphate synthetase, EC 2.5.1.54
   D-Erythrose 4-phosphate + H2O + Phosphoenolpyruvate -> 2-Dehydro-3-deoxy-D-arabino-heptonate 7-phosphate + Phosphate  (cytosol)
   Genes: BFONLB_02954

2. 3-dehydroquinate synthase, EC 4.2.3.4
   2-Dehydro-3-deoxy-D-arabino-heptonate 7-phosphate -> 3-Dehydroquinate + Phosphate  (cytosol)
   Genes: BFONLB_01478 or BFONLB_04348

3. 3-dehydroquinate dehydratase, irreversible, EC 4.2.1.10
   3-Dehydroquinate -> 3-Dehydroshikimate + H2O  (cytosol)
   Genes: BFONLB_01508 or BFONLB_04689 or BFONLB_06583

4. Shikimate dehydrogenase, EC 1.1.1.25, 1.1.1.282
   3-Dehydroshikimate + H+ + NADPH <-> NADP+ + Shikimate  (cytosol)
   Genes: BFONLB_07102

5. Shikimate kinase, EC 2.7.1.71
   ATP + Shikimate -> ADP + H+ + Shikimate 5-phosphate  (cytosol)
   Genes: BFONLB_01478

6. 3-phosphoshikimate 1-carboxyvinyltransferase, EC 2.5.1.19
   Phosphoenolpyruvate + Shikimate 5-phosphate <-> 5-O-(1-Carboxyvinyl)-3-phosphoshikimate + Phosphate  (cytosol)
   Genes: BFONLB_02958

7. Chorismate synthase, EC 4.2.3.5
   5-O-(1-Carboxyvinyl)-3-phosphoshikimate -> Chorismate + Phosphate  (cytosol)
   Genes: BFONLB_04349

8. Anthranilate synthase, EC 4.1.3.27
   Chorismate + L-Glutamine -> Anthranilate + L-Glutamate + H+ + Pyruvate  (cytosol)
   Genes: BFONLB_04623 or BFONLB_05839 or (BFONLB_04623 and BFONLB_04624)

9. Anthranilate phosphoribosyltransferase, EC 2.4.2.18
   Anthranilate + 5-Phospho-alpha-D-ribose 1-diphosphate -> Diphosphate + N-(5-Phospho-D-ribosyl)anthranilate  (cytosol)
   Genes: BFONLB_04622 or BFONLB_04623

10. Phosphoribosylanthranilate isomerase (irreversible), EC 5.3.1.24
   N-(5-Phospho-D-ribosyl)anthranilate -> 1-(2-Carboxyphenylamino)-1-deoxy-D-ribulose 5-phosphate  (cytosol)
   Genes: BFONLB_04620

11. Indole-3-glycerol-phosphate synthase, EC 4.1.1.48
   1-(2-Carboxyphenylamino)-1-deoxy-D-ribulose 5-phosphate + H+ -> C'-(3-Indolyl)-glycerol 3-phosphate + CO2 + H2O  (cytosol)
   Genes: BFONLB_04621

12. Tryptophan synthase (indoleglycerol phosphate), EC 4.2.1.20
   C'-(3-Indolyl)-glycerol 3-phosphate + L-Serine -> Glyceraldehyde 3-phosphate + H2O + L-Tryptophan  (cytosol)
   Genes: BFONLB_04619 or (BFONLB_04618 and BFONLB_04619)

13. Tryptophan synthase (indoleglycerol phosphate), EC 4.1.2.8, 4.2.1.20
   C'-(3-Indolyl)-glycerol 3-phosphate -> Glyceraldehyde 3-phosphate + Indole  (cytosol)
   Genes: BFONLB_04618 or BFONLB_04619 or (BFONLB_04618 and BFONLB_04619)

14. Tryptophan synthase (indole), EC 4.2.1.122, 4.2.1.20
   Indole + L-Serine -> H2O + L-Tryptophan  (cytosol)
   Genes: BFONLB_04619 or (BFONLB_04618 and BFONLB_04619)

15. Phenylalanine transaminase, EC 2.6.1.1, 2.6.1.5, 2.6.1.57, 2.6.1.9
   2-Oxoglutarate + L-Phenylalanine <-> L-Glutamate + Phenylpyruvate  (cytosol)
   Genes: BFONLB_02956 or BFONLB_04347

16. Tyrosine transaminase, EC 2.6.1.1, 2.6.1.5, 2.6.1.57, 2.6.1.9
   2-Oxoglutarate + L-Tyrosine <-> 3-(4-Hydroxyphenyl)pyruvate + L-Glutamate  (cytosol)
   Genes: BFONLB_02956 or BFONLB_04347

17. Chorismate mutase, EC 5.4.99.5
   Chorismate -> Prephenate  (cytosol)
   Genes: BFONLB_02954

18. Prephenate dehydrogenase, EC 1.3.1.12
   NAD+ + Prephenate -> 3-(4-Hydroxyphenyl)pyruvate + CO2 + NADH  (cytosol)
   Genes: BFONLB_02957

19. Prephenate dehydratase, EC 4.2.1.51, 4.2.1.91
   H+ + Prephenate -> CO2 + H2O + Phenylpyruvate  (cytosol)
   Genes: BFONLB_07001

20. Indole 3 pyruvate decarboxylase, EC 4.1.1.43, 4.1.1.74
   H+ + Indolepyruvate <-> CO2 + Indole 3 acetaldehyde  (cytosol)
   Genes: BFONLB_03507

Genes: BFONLB_04622, BFONLB_04623, BFONLB_05839, BFONLB_04624, BFONLB_02954, BFONLB_04349, BFONLB_01478, BFONLB_04348, BFONLB_01508, BFONLB_04689, BFONLB_06583, BFONLB_04621, BFONLB_03507, BFONLB_02956, BFONLB_04347, BFONLB_02957, BFONLB_07001, BFONLB_04620, BFONLB_02958, BFONLB_07102, BFONLB_04619, BFONLB_04618